4-chlorocatechol degradation in an organism or community that the file does not name
Subsystem of SGB_006 (petemeng/metagenomics-best-practices), a genome-scale metabolic model of an organism or community that the file does not name. It holds 3 reactions and 7 genes.

reaction | equation | compartment | EC | gene rule | PMID
3-oxoadipate:NAD+ oxidoreductase | H+ + NADH + Maleylacetate → NAD + 3-Oxoadipate | cytosol | 1.3.1.32 | SGB_006__k141_14579_1 or SGB_006__k141_18916_3 or SGB_006__k141_37182_3 or SGB_006__k141_39141_5 or SGB_006__k141_42288_2 or SGB_006__k141_51712_1 or SGB_006__k141_51712_3 | -
3-oxoadipate:NADP+ oxidoreductase | H+ + NADPH + Maleylacetate → NADP + 3-Oxoadipate | cytosol | 1.3.1.32 | SGB_006__k141_14579_1 or SGB_006__k141_18916_3 or SGB_006__k141_37182_3 or SGB_006__k141_39141_5 or SGB_006__k141_42288_2 or SGB_006__k141_51712_1 or SGB_006__k141_51712_3 | -
maleylacetate reductase | H+ + NADH + 5-Methylmaleylacetate → NAD + 2-Methyl-3-oxoadipate | cytosol | 1.3.1.32 | SGB_006__k141_14579_1 or SGB_006__k141_18916_3 or SGB_006__k141_37182_3 or SGB_006__k141_39141_5 or SGB_006__k141_42288_2 or SGB_006__k141_51712_1 or SGB_006__k141_51712_3 | -